One subsystem of SRR22360839_bin.3 (ParkinsonLab/Chicken_microbiome), a genome-scale metabolic model of an organism or community that the file does not name: 3 reactions and 1 gene.

1. acetaldehyde:NAD+ oxidoreductase (CoA-acetylating), EC 1.2.1.10
   NAD + CoA + Acetaldehyde ⇌ H+ + NADH + Acetyl-CoA  (cytosol)

2. Glycerol:NAD+ oxidoreductase, EC 1.1.1.21, 1.1.1.139
   NAD + Glycerol ⇌ H+ + NADH + D-Glyceraldehyde  (cytosol)
   Genes: k141_9767_877_62

3. butanal:NAD+ oxidoreductase (CoA-acylating), EC 1.2.1.10
   NAD + CoA + Butanal ⇌ H+ + NADH + Butyryl-CoA  (cytosol)

Subsystem: ethanolamine utilization